Path2Models BMID000000140761: Glycolysis / Gluconeogenesis
Organism: Prochlorococcus marinus (strain MIT 9303)
34 reactions and 29 genes.
The model assigns no subsystems; reactions are grouped by the KEGG pathway of their KEGG reaction, so a group may be only a fragment of its pathway. Arrows are two-way because the pipeline did not curate directions.

1. D-fructose-1,6-bisphosphate D-glyceraldehyde-3-phosphate-lyase (glycerone-phosphate-forming), EC 4.1.2.13
   D-fructofuranose 1,6-bisphosphate(4-) <-> D-glyceraldehyde 3-phosphate + glycerone phosphate  (intracellular)
   Genes: P9303_23391

2. D-glyceraldehyde-3-phosphate:NAD+ oxidoreductase (phosphorylating), EC 1.2.1.12, 1.2.1.13, 1.2.1.59
   H(+) + NADH(2-) + 3-phosphonato-D-glyceroyl phosphate(4-) <-> D-glyceraldehyde 3-phosphate + NAD(+) + phosphate  (intracellular)
   Genes: P9303_11051 or P9303_00271

3. D-glyceraldehyde-3-phosphate aldose-ketose-isomerase, EC 5.3.1.1
   glycerone phosphate <-> D-glyceraldehyde 3-phosphate  (intracellular)
   Genes: P9303_13911

4. D-glyceraldehyde-3-phosphate:NADP+ oxidoreductase (phosphorylating), EC 1.2.1.13, 1.2.1.59
   H(+) + 3-phosphonato-D-glyceroyl phosphate(4-) + NADPH <-> NADP(+) + D-glyceraldehyde 3-phosphate + phosphate  (intracellular)
   Genes: P9303_00271 or P9303_11051

5. Acetaldehyde:NADP+ oxidoreductase, EC 1.2.1.3, 1.2.1.4, 1.2.1.5
   H2O + NADP(+) + acetaldehyde <-> 2 H(+) + acetate + NADPH  (intracellular)
   Genes: P9303_21711

6. Acetaldehyde:NAD+ oxidoreductase, EC 1.17.1.4, 1.2.1.18, 1.2.1.19, 1.2.1.21, 1.2.1.22, 1.2.1.24, 1.2.1.28, 1.2.1.3, 1.2.1.31, 1.2.1.32, 1.2.1.36, 1.2.1.39, 1.2.1.41, 1.2.1.46, 1.2.1.47, 1.2.1.48, 1.2.1.5, 1.2.1.69, 1.2.1.8, 1.5.1.12
   H2O + acetaldehyde + NAD(+) <-> 2 H(+) + NADH(2-) + acetate  (intracellular)
   Genes: P9303_21711

7. Acetate:CoA ligase (AMP-forming), EC 6.2.1.1
   diphosphate(3-) + AMP + acetyl-CoA(4-) <-> CoA + acetate + ATP  (intracellular)
   Genes: P9303_18991

8. Acetate:CoA ligase (ADP-forming), EC 6.2.1.13
   CoA + acetate + ATP <-> acetyl-CoA(4-) + ADP + phosphate  (intracellular)
   Genes: P9303_18991

9. acetyl-CoA:enzyme N6-(dihydrolipoyl)lysine S-acetyltransferase, EC 2.3.1.12
   dihydrolipoylprotein + acetyl-CoA(4-) <-> CoA + [Dihydrolipoyllysine-residue acetyltransferase] S-acetyldihydrolipoyllysine  (intracellular)
   Genes: P9303_21291 or P9303_01031 or P9303_01041 or P9303_16211 or P9303_19591 or P9303_19781

10. R03270, EC 1.2.4.1
   H(+) + [Dihydrolipoyllysine-residue acetyltransferase] S-acetyldihydrolipoyllysine + Thiamine diphosphate <-> 2-Hydroxyethyl-ThPP + Enzyme N6-(lipoyl)lysine  (intracellular)
   Genes: P9303_01031 or P9303_01041 or P9303_16211 or P9303_19591 or P9303_19781 or P9303_21291

11. pyruvate:thiamin diphosphate acetaldehydetransferase (decarboxylating), EC 1.2.4.1, 2.2.1.6, 4.1.1.1
   H(+) + H(+) + pyruvate + Thiamine diphosphate <-> CO(2) + 2-Hydroxyethyl-ThPP  (intracellular)
   Genes: P9303_01031 or P9303_01041 or P9303_16211 or P9303_19591 or P9303_01441 or P9303_07681 or P9303_08471 or P9303_19781 or P9303_21291

12. pyruvate:ferredoxin 2-oxidoreductase (CoA-acetylating), EC 1.2.7.-, 1.2.7.1
   H(+) + CO(2) + reduced ferredoxin + acetyl-CoA(4-) <-> CoA + oxidized ferredoxin + pyruvate  (intracellular)
   Genes: P9303_01031 or P9303_01041 or P9303_16211 or P9303_19591 or P9303_19781 or P9303_21291 or P9303_17211

13. ATP:pyruvate 2-O-phosphotransferase, EC 2.7.1.40
   pyruvate + ATP <-> H(+) + ADP + phosphoenolpyruvate  (intracellular)
   Genes: P9303_15431 or P9303_28301

14. 2-phospho-D-glycerate hydro-lyase (phosphoenolpyruvate-forming), EC 4.2.1.11
   H2O + phosphoenolpyruvate <-> 2-phospho-D-glycerate  (intracellular)
   Genes: P9303_27721

15. 2-Phospho-D-glycerate 2,3-phosphomutase, EC 5.4.2.1, 5.4.2.4
   3-phospho-D-glycerate <-> 2-phospho-D-glycerate  (intracellular)
   Genes: P9303_05081 or P9303_07531 or P9303_09371

16. ATP:oxaloacetate carboxy-lyase (transphosphorylating;phosphoenolpyruvate-forming), EC 4.1.1.49
   CO(2) + ADP + phosphoenolpyruvate <-> ATP + oxaloacetate  (intracellular)
   Genes: P9303_22741

17. GTP:oxaloacetate carboxy-lyase (adding GTP;phosphoenolpyruvate-forming), EC 4.1.1.32
   H(+) + oxaloacetate + GTP <-> CO(2) + GDP(2-) + phosphoenolpyruvate  (intracellular)
   Genes: P9303_22741

18. ITP:oxaloacetate carboxy-lyase (adding ITP; phosphoenolpyruvate-forming), EC 4.1.1.32, 4.1.1.49
   H(+) + CO(2) + phosphoenolpyruvate + IDP <-> ITP(3-) + oxaloacetate  (intracellular)
   Genes: P9303_22741

19. enzyme N6-(dihydrolipoyl)lysine:NAD+ oxidoreductase, EC 1.8.1.4
   H(+) + NADH(2-) + Enzyme N6-(lipoyl)lysine <-> dihydrolipoylprotein + NAD(+)  (intracellular)
   Genes: P9303_19781 or P9303_01031 or P9303_01041 or P9303_16211 or P9303_19591 or P9303_21291

20. D-Fructose-1,6-bisphosphate 1-phosphohydrolase, EC 3.1.3.11
   H2O + D-fructofuranose 1,6-bisphosphate(4-) <-> beta-D-fructofuranose 6-phosphate(2-) + phosphate  (intracellular)
   Genes: P9303_16831

21. alpha-D-Glucose 6-phosphate ketol-isomerase, EC 5.3.1.9
   beta-D-fructofuranose 6-phosphate(2-) <-> alpha-D-glucose 6-phosphate(2-)  (intracellular)
   Genes: P9303_15071

22. alpha-D-Glucose 1-phosphate 1,6-phosphomutase, EC 5.4.2.10, 5.4.2.2, 5.4.2.5, 5.4.2.6, 5.4.2.8
   alpha-D-glucose 6-phosphate(2-) <-> alpha-D-glucose 1-phosphate(2-)  (intracellular)
   Genes: P9303_02691

23. alpha-D-Glucose 6-phosphate ketol-isomerase, EC 5.1.3.15, 5.3.1.9
   alpha-D-glucose 6-phosphate(2-) <-> beta-D-glucose 6-phosphate(2-)  (intracellular)
   Genes: P9303_15071

24. D-glucose-6-phosphate aldose-ketose-isomerase, EC 5.3.1.9
   beta-D-fructofuranose 6-phosphate(2-) <-> beta-D-glucose 6-phosphate(2-)  (intracellular)
   Genes: P9303_15071

25. ATP:beta-D-glucose 6-phosphotransferase, EC 2.7.1.1, 2.7.1.2
   H(+) + beta-D-glucose 6-phosphate(2-) + ADP <-> beta-D-glucose + ATP  (intracellular)
   Genes: P9303_18441 or P9303_18591

26. Polyphosphate:D-glucose 6-phosphotransferase, EC 2.7.1.63
   beta-D-glucose + an oligophosphate <-> an oligophosphate + beta-D-glucose 6-phosphate(2-)  (intracellular)
   Genes: P9303_18441 or P9303_18591

27. Polyphosphate:D-glucose 6-phosphotransferase, EC 2.7.1.63
   an oligophosphate + alpha-D-glucose <-> an oligophosphate + alpha-D-glucose 6-phosphate(2-)  (intracellular)
   Genes: P9303_18441 or P9303_18591

28. ATP:alpha-D-glucose 6-phosphotransferase, EC 2.7.1.1, 2.7.1.2
   H(+) + alpha-D-glucose 6-phosphate(2-) + ADP <-> ATP + alpha-D-glucose  (intracellular)
   Genes: P9303_18441 or P9303_18591

29. alpha-D-Glucose 6-phosphate phosphohydrolase, EC 3.1.3.9
   H2O + alpha-D-glucose 6-phosphate(2-) <-> phosphate + alpha-D-glucose  (intracellular)
   Genes: P9303_18441 or P9303_18591

30. ADP:D-glucose 6-phosphotransferase, EC 2.7.1.147
   H(+) + AMP + alpha-D-glucose 6-phosphate(2-) <-> ADP + alpha-D-glucose  (intracellular)
   Genes: P9303_18441 or P9303_18591

31. ADP:D-glucose 6-phosphotransferase, EC 2.7.1.147
   H(+) + AMP + beta-D-glucose 6-phosphate(2-) <-> beta-D-glucose + ADP  (intracellular)
   Genes: P9303_18441 or P9303_18591

32. ATP:D-fructose-6-phosphate 1-phosphotransferase, EC 2.7.1.11
   H(+) + D-fructofuranose 1,6-bisphosphate(4-) + ADP <-> ATP + beta-D-fructofuranose 6-phosphate(2-)  (intracellular)
   Genes: P9303_16831

33. ADP:D-fructose-6-phosphate 1-phosphotransferase, EC 2.7.1.146
   H(+) + AMP + D-fructofuranose 1,6-bisphosphate(4-) <-> ADP + beta-D-fructofuranose 6-phosphate(2-)  (intracellular)
   Genes: P9303_16831

34. ATP:3-phospho-D-glycerate 1-phosphotransferase, EC 2.7.2.3
   3-phosphonato-D-glyceroyl phosphate(4-) + ADP <-> 3-phospho-D-glycerate + ATP  (intracellular)
   Genes: P9303_27971